FNEB6-bin-10 (celawson87/reverseEcology): genome-scale metabolic model of an organism or community that the file does not name
File FNEB6-bin-10.xml in the GitHub repository celawson87/reverseEcology.

The model has 1376 reactions, 1503 metabolites and 975 genes. Metabolites by compartment: cytosol 1502, extracellular 1.
The model file names no subsystems; reactions are grouped by the subsystem or pathway that their identifiers have in BiGG, VMH, KEGG or MetaCyc, so a group may be only a fragment of its pathway.

Subsystems (reactions, genes):
- Reactions with no subsystem: 447, 328
- Purine metabolism: 49, 99
- Pyrimidine metabolism: 42, 48
- Fatty acid biosynthesis: 37, 55
- Arginine and proline metabolism: 27, 37
- Glycine, serine and threonine metabolism: 25, 50
- Cysteine and methionine metabolism: 22, 40
- Glycolysis / Gluconeogenesis: 22, 38
- Glyoxylate and dicarboxylate metabolism: 22, 56
- Histidine metabolism: 21, 30
- Fatty acid elongation: 19, 39
- Metabolism of xenobiotics by cytochrome P450: 19, 6
- Phenylalanine, tyrosine and tryptophan biosynthesis: 19, 22
- Valine, leucine and isoleucine degradation: 18, 58
- Porphyrin and chlorophyll metabolism: 18, 20
- Pentose phosphate pathway: 18, 23
- Alanine, aspartate and glutamate metabolism: 16, 24
- Nicotinate and nicotinamide metabolism: 16, 15
- Propanoate metabolism: 15, 20
- Pantothenate and CoA biosynthesis: 13, 21
- Terpenoid backbone biosynthesis: 13, 19
- Amino sugar and nucleotide sugar metabolism: 13, 21
- Valine, leucine and isoleucine biosynthesis: 13, 12
- Fatty Acid Degradation: 13, 47
- Folate biosynthesis: 12, 11
- Vitamin B6 metabolism: 12, 11
- Tyrosine metabolism: 12, 19
- Starch and sucrose metabolism: 11, 10
- Citrate cycle (TCA cycle): 11, 12
- Pyruvate metabolism: 11, 17
- Benzoate degradation: 10, 18
- Pentose and glucuronate interconversions: 10, 15
- Biosynthesis of unsaturated fatty acids: 10, 1
- One carbon pool by folate: 10, 10
- Lipopolysaccharide biosynthesis: 10, 11
- Naphthalene degradation: 10, 9
- Tryptophan metabolism: 9, 12
- Primary bile acid biosynthesis: 9, 10
- Ubiquinone and other terpenoid-quinone biosynthesis: 9, 15
- Glutathione metabolism: 8, 16
- Fructose and mannose metabolism: 8, 7
- Transport: 8, 36
- beta-Alanine metabolism: 8, 35
- Riboflavin metabolism: 8, 7
- Phenylalanine metabolism: 8, 15
- Glycerophospholipid metabolism: 8, 13
- Peptidoglycan biosynthesis: 7, 5
- Chlorocyclohexane and chlorobenzene degradation: 7, 14
- Thiamine metabolism: 6, 6
- Steroid hormone biosynthesis: 6, 1
- Lysine biosynthesis: 6, 8
- Nitrogen metabolism: 6, 11
- Inositol phosphate metabolism: 6, 4
- Anthocyanin biosynthesis: 6, 1
- Lysine degradation: 6, 17
- Streptomycin biosynthesis: 5, 8
- Taurine and hypotaurine metabolism: 5, 8
- Aminobenzoate degradation: 5, 9
- Drug metabolism - cytochrome P450: 4, 6
- L-idonate degradation: 4, 4
- Geraniol degradation: 4, 8
- Steroid biosynthesis: 4, 9
- Retinol metabolism: 4, 6
- D-Glutamine and D-glutamate metabolism: 4, 5
- Sulfur metabolism: 4, 8
- Galactose metabolism: 4, 8
- Butanoate metabolism: 4, 28
- Biotin metabolism: 4, 5
- Limonene and pinene degradation: 3, 3
- Carotenoid biosynthesis: 3, 2
- Methane metabolism: 3, 5
- alpha-Linolenic acid metabolism: 3, 6
- Fluorobenzoate degradation: 3, 2
- Polycyclic aromatic hydrocarbon degradation: 3, 4
- Atrazine degradation: 3, 3
- Drug metabolism - other enzymes: 3, 4
- Chloroalkane and chloroalkene degradation: 3, 46
- Synthesis and degradation of ketone bodies: 3, 12
- Glycerolipid metabolism: 3, 10
- Flavone and flavonol biosynthesis: 2, 2
- Caprolactam degradation: 2, 2
- glycerol-3-phosphate to cytochrome bo oxidase electron transfer: 2, 1
- Phosphonate and phosphinate metabolism: 2, 2
- Ascorbate and aldarate metabolism: 2, 5
- Cyanoamino acid metabolism: 2, 6
- Carbon fixation in photosynthetic organisms: 2, 3
- D-Alanine metabolism: 2, 2
- Arachidonic acid metabolism: 2, 2
- Ether lipid metabolism: 2, 1
- D-Arginine and D-ornithine metabolism: 2, 3
- Xylene degradation: 2, 1
- Styrene degradation: 2, 3
- adenosylcobalamin biosynthesis II (aerobic): 2, 2
- Toluene degradation: 2, 7
- aerobic respiration I (cytochrome c): 2, 7
- Zeatin biosynthesis: 2, 1
- long-chain fatty acid activation: 2, 24
- Biosynthesis of siderophore group nonribosomal peptides: 1, 1
- superpathway of purines degradation in plants: 1, 1
- homospermidine biosynthesis: 1, 1
- (aminomethyl)phosphonate degradation: 1, 1
- Tropane, piperidine and pyridine alkaloid biosynthesis: 1, 1
- anaerobic aromatic compound degradation (Thauera aromatica): 1, 1
- iron reduction and absorption: 1, 1
- 2-deoxy-D-glucose 6-phosphate degradation: 1, 2
- pyruvate fermentation to opines: 1, 3
- Tetracycline biosynthesis: 1, 1
- fructan biosynthesis: 1, 1
- citrate lyase activation: 1, 2
- Sphingolipid metabolism: 1, 2
- superpathway of phospholipid biosynthesis I (bacteria): 1, 2
- Clavulanic acid biosynthesis: 1, 2
- acetyl-CoA fermentation to butanoate II: 1, 3
- succinoglycan biosynthesis: 1, 2
- Indole alkaloid biosynthesis: 1, 1
- superoxide radicals degradation: 1, 2
- superpathway of chorismate metabolism: 1, 1
- Diterpenoid biosynthesis: 1, 3
- Dioxin degradation: 1, 2
- rubber biosynthesis: 1, 1
- Lipid A-core biosynthesis (E. coli K-12): 1, 1
- sophoraflavanone G biosynthesis: 1, 1
- formaldehyde oxidation II (glutathione-dependent): 1, 2
- heterolactic fermentation: 1, 1
- superpathway of phospholipid biosynthesis II (plants): 1, 1
- ATP biosynthesis: 1, 6
- Penicillin and cephalosporin biosynthesis: 1, 2
- acetoin degradation: 1, 1
- enterobacterial common antigen biosynthesis: 1, 1
- Glycosphingolipid biosynthesis - ganglio series: 1, 1
- L-methionine salvage from L-homocysteine: 1, 1
- pyruvate fermentation to hexanol (engineered): 1, 3
- pyruvate to cytochrome bo oxidase electron transfer: 1, 1
- L-lysine biosynthesis V: 1, 2
- L-valine degradation I: 1, 1
- Sesquiterpenoid and triterpenoid biosynthesis: 1, 1
- Carbon fixation pathways in prokaryotes: 1, 4
- superpathway of cytosolic glycolysis (plants), pyruvate dehydrogenase and TCA cycle: 1, 3
- trehalose biosynthesis I: 1, 1
- superpathway of histidine, purine, and pyrimidine biosynthesis: 1, 1
- L-cysteine degradation III: 1, 1
- pentose phosphate pathway (oxidative branch) I: 1, 1
- sorbitol biosynthesis II: 1, 1
- 2'-deoxymugineic acid phytosiderophore biosynthesis: 1, 2